Pathway: Nucleotide metabolism - Pseudomonas viciae
KEGG pathway pvk01232
Organism: Pseudomonas viciae (Prokaryotes > Bacteria > other Gammaproteobacteria > Pseudomonas)
Derived from the reference map by orthology, which does not show that the pathway is active here.
Class: Pathway map

[Deoxyribonucleotide biosynthesis, ADP/GDP/CDP/UDP => dATP/dGTP/dCTP/dUTP (module M00053, complete in this genome)]
(1) ADP => dADP. dADP + Thioredoxin disulfide + H2O <=> Thioredoxin + ADP (R02017, EC 1.17.4.1). Catalysed by ribonucleoside-diphosphate reductase alpha chain: EPZ47_22685; ribonucleoside-diphosphate reductase beta chain: EPZ47_22910.
(2) dADP <=> dATP. ATP + dADP <=> ADP + dATP (R01137, EC 2.7.4.6). Catalysed by nucleoside-diphosphate kinase: EPZ47_05240.
(3) New starting compound: GDP => dGDP. dGDP + Thioredoxin disulfide + H2O <=> GDP + Thioredoxin (R02019, EC 1.17.4.1). Catalysed by ribonucleoside-diphosphate reductase alpha chain: EPZ47_22685; ribonucleoside-diphosphate reductase beta chain: EPZ47_22910.
(4) dGDP <=> dGTP. ATP + dGDP <=> ADP + dGTP (R01857, EC 2.7.4.6). Catalysed by nucleoside-diphosphate kinase: EPZ47_05240.
(5) New starting compound: CDP => dCDP. dCDP + Thioredoxin disulfide + H2O <=> Thioredoxin + CDP (R02024, EC 1.17.4.1). Catalysed by ribonucleoside-diphosphate reductase alpha chain: EPZ47_22685; ribonucleoside-diphosphate reductase beta chain: EPZ47_22910.
(6) dCDP <=> dCTP. ATP + dCDP <=> ADP + dCTP (R02326, EC 2.7.4.6). Catalysed by nucleoside-diphosphate kinase: EPZ47_05240.
(7) New starting compound: UDP <=> dUDP. dUDP + Thioredoxin disulfide + H2O <=> Thioredoxin + UDP (R02018, EC 1.17.4.1). Catalysed by ribonucleoside-diphosphate reductase alpha chain: EPZ47_22685; ribonucleoside-diphosphate reductase beta chain: EPZ47_22910.
(8) dUDP <=> dUTP. ATP + dUDP <=> ADP + dUTP (R02331, EC 2.7.4.6). Catalysed by nucleoside-diphosphate kinase: EPZ47_05240.

[Pyrimidine deoxyribonucleotide biosynthesis, UDP => dTTP (module M00938, complete in this genome)]
(1) UDP <=> dUDP. Reaction R02018 (EPZ47_22685, EPZ47_22910), as in step 7 of module M00053.
(2) dUDP <=> dUTP. Reaction R02331 (EPZ47_05240), as in step 8 of module M00053.
(3) dUTP => dUMP. dUTP + H2O <=> dUMP + Diphosphate (R02100, EC 3.6.1.23). Catalysed by dUTP diphosphatase: EPZ47_28975.
(4) dUMP => dTMP. dUMP + 5,10-Methylenetetrahydrofolate <=> Dihydrofolate + dTMP (R02101, EC 2.1.1.45). Catalysed by thymidylate synthase: EPZ47_01065.
(5) dTMP => dTDP. ATP + dTMP <=> ADP + dTDP (R02094, EC 2.7.4.9). Catalysed by dTMP kinase: EPZ47_20475.
(6) dTDP <=> dTTP. ATP + dTDP <=> ADP + dTTP (R02093, EC 2.7.4.6). Catalysed by nucleoside-diphosphate kinase: EPZ47_05240.

[Guanine ribonucleotide biosynthesis, IMP => GDP,GTP (module M00050, complete in this genome)]
(1) IMP => Xanthosine 5'-phosphate. IMP + NAD+ + H2O <=> Xanthosine 5'-phosphate + NADH + H+ (R01130, EC 1.1.1.205). Catalysed by IMP dehydrogenase: guaB (EPZ47_05330).
(2) Xanthosine 5'-phosphate => GMP. ATP + Xanthosine 5'-phosphate + Ammonia <=> AMP + Diphosphate + GMP (R01230, EC 6.3.5.2). Catalysed by GMP synthase (glutamine-hydrolysing): EPZ47_05335. Alternatively: ATP + Xanthosine 5'-phosphate + L-Glutamine + H2O <=> AMP + Diphosphate + GMP + L-Glutamate (R01231, EC 6.3.5.2). Catalysed by GMP synthase (glutamine-hydrolysing): EPZ47_05335.
(3) GMP <=> GDP. ATP + GMP <=> ADP + GDP (R00332, EC 2.7.4.8). Catalysed by guanylate kinase: EPZ47_29015.
(4) GDP <=> GTP. ATP + GDP <=> ADP + GTP (R00330, EC 2.7.4.6). Catalysed by nucleoside-diphosphate kinase: EPZ47_05240.

[Pyrimidine ribonucleotide biosynthesis, UMP => UDP/UTP,CDP/CTP (module M00052, complete in this genome)]
(1) UMP <=> UDP. ATP + UMP <=> ADP + UDP (R00158, EC 2.7.4.22). Catalysed by uridylate kinase: EPZ47_05770.
(2) UDP <=> UTP. ATP + UDP <=> ADP + UTP (R00156, EC 2.7.4.6). Catalysed by nucleoside-diphosphate kinase: EPZ47_05240.
(3) UTP => CTP. ATP + UTP + Ammonia <=> ADP + Orthophosphate + CTP (R00571, EC 6.3.4.2). Catalysed by CTP synthase: EPZ47_05850. Alternatively: ATP + UTP + L-Glutamine + H2O <=> ADP + Orthophosphate + CTP + L-Glutamate (R00573, EC 6.3.4.2). Catalysed by CTP synthase: EPZ47_05850.
(4) CTP <=> CDP. ATP + CDP <=> ADP + CTP (R00570, EC 2.7.4.6). Catalysed by nucleoside-diphosphate kinase: EPZ47_05240.

[Adenine ribonucleotide degradation, AMP => Urate (module M00958, complete in this genome)]
(1) AMP => IMP. Reaction R00181. No gene is listed for this step.
(2) IMP => Inosine. IMP + H2O <=> Inosine + Orthophosphate (R01126, EC 3.1.3.5, 3.1.3.-). Catalysed by 5'-nucleotidase: EPZ47_08725; 5'/3'-nucleotidase: surE (EPZ47_05900); GMP/IMP 5'-nucleotidase: EPZ47_01375.
(3) From the substrate of step 1: AMP => Adenosine. AMP + H2O <=> Adenosine + Orthophosphate (R00183, EC 3.1.3.5). Catalysed by 5'-nucleotidase: EPZ47_08725; 5'/3'-nucleotidase: surE.
(4) Adenosine => Inosine. Adenosine + H2O <=> Inosine + Ammonia (R01560, EC 3.5.4.4). Catalysed by purine-nucleoside/S-methyl-5'-thioadenosine phosphorylase / adenosine deaminase: pgeF (EPZ47_25390).
(5) Inosine <=> Hypoxanthine. Inosine + Orthophosphate <=> Hypoxanthine + alpha-D-Ribose 1-phosphate (R01863, EC 2.4.2.1). Catalysed by purine-nucleoside/S-methyl-5'-thioadenosine phosphorylase / adenosine deaminase: pgeF; purine/pyrimidine-nucleoside phosphorylase: EPZ47_08985.
(6) Hypoxanthine => Xanthine. Hypoxanthine + NAD+ + H2O <=> Xanthine + NADH + H+ (R01768, EC 1.17.1.4). Catalysed by xanthine dehydrogenase YagR molybdenum-binding subunit: EPZ47_25720; xanthine dehydrogenase YagS FAD-binding subunit: EPZ47_25725; xanthine dehydrogenase small subunit: xdhA (EPZ47_09245); xanthine dehydrogenase large subunit: xdhB (EPZ47_09240); xanthine dehydrogenase YagT iron-sulfur-binding subunit: EPZ47_25730.
(7) Xanthine => Urate. Xanthine + NAD+ + H2O <=> Urate + NADH + H+ (R02103, EC 1.17.1.4). Catalysed by xanthine dehydrogenase YagR molybdenum-binding subunit: EPZ47_25720; xanthine dehydrogenase YagS FAD-binding subunit: EPZ47_25725; xanthine dehydrogenase small subunit: xdhA; xanthine dehydrogenase large subunit: xdhB; xanthine dehydrogenase YagT iron-sulfur-binding subunit: EPZ47_25730.

[Adenine ribonucleotide biosynthesis, IMP => ADP,ATP (module M00049, complete in this genome)]
(1) IMP => N6-(1,2-Dicarboxyethyl)-AMP. GTP + IMP + L-Aspartate <=> GDP + Orthophosphate + N6-(1,2-Dicarboxyethyl)-AMP (R01135, EC 6.3.4.4). Catalysed by adenylosuccinate synthase: EPZ47_02730.
(2) N6-(1,2-Dicarboxyethyl)-AMP => AMP. N6-(1,2-Dicarboxyethyl)-AMP <=> Fumarate + AMP (R01083, EC 4.3.2.2). Catalysed by adenylosuccinate lyase: EPZ47_18190.
(3) AMP <=> ADP. ATP + AMP <=> 2 ADP (R00127, EC 2.7.4.3). Catalysed by adenylate kinase: EPZ47_05620.
(4) ADP <=> ATP. ATP + NDP <=> ADP + Nucleoside triphosphate (R00331, EC 2.7.4.6). Catalysed by nucleoside-diphosphate kinase: EPZ47_05240.

[Guanine ribonucleotide degradation, GMP => Urate (module M00959, complete in this genome)]
(1) GMP => Guanosine. GMP + H2O <=> Guanosine + Orthophosphate (R01227, EC 3.1.3.5, 3.1.3.-). Catalysed by 5'-nucleotidase: EPZ47_08725; 5'/3'-nucleotidase: surE; GMP/IMP 5'-nucleotidase: EPZ47_01375.
(2) Guanosine <=> Guanine. Guanosine + Orthophosphate <=> Guanine + alpha-D-Ribose 1-phosphate (R02147, EC 2.4.2.1). Catalysed by purine-nucleoside/S-methyl-5'-thioadenosine phosphorylase / adenosine deaminase: pgeF; purine/pyrimidine-nucleoside phosphorylase: EPZ47_08985.
(3) Guanine => Xanthine. Guanine + H2O <=> Xanthine + Ammonia (R01676, EC 3.5.4.3). Catalysed by guanine deaminase: guaD (EPZ47_09230).
(4) Xanthine => Urate. Reaction R02103 (EPZ47_25720, EPZ47_25725, xdhA, xdhB, EPZ47_25730), as in step 7 of module M00958.

[Further reactions]
* AMP => Adenine. AMP + H2O <=> Adenine + D-Ribose 5-phosphate (R00182, EC 3.2.2.4). Catalysed by AMP nucleosidase: amn (EPZ47_25955); pyrimidine/purine-5'-nucleotide nucleosidase: EPZ47_11695.
* Adenine <=> AMP. AMP + Diphosphate <=> Adenine + 5-Phospho-alpha-D-ribose 1-diphosphate (R00190, EC 2.4.2.7). Catalysed by adenine phosphoribosyltransferase: EPZ47_09320.
* Adenine => Hypoxanthine. Adenine + H2O <=> Hypoxanthine + Ammonia (R01244, EC 3.5.4.2). Catalysed by adenine deaminase: EPZ47_03360.
* Hypoxanthine => IMP. IMP + Diphosphate <=> Hypoxanthine + 5-Phospho-alpha-D-ribose 1-diphosphate (R01132, EC 2.4.2.8). Catalysed by hypoxanthine phosphoribosyltransferase: EPZ47_24770.
* dGTP => Deoxyguanosine. dGTP + H2O <=> Deoxyguanosine + Triphosphate (R01856, EC 3.1.5.1). Catalysed by dGTPase: EPZ47_08885.
* dGMP => Deoxyguanosine. dGMP + H2O <=> Deoxyguanosine + Orthophosphate (R01968, EC 3.1.3.5, 3.1.3.89). Catalysed by 5'-nucleotidase: EPZ47_08725; 5'/3'-nucleotidase: surE; 5'-nucleotidase: EPZ47_21420.
* Guanine => GMP. GMP + Diphosphate <=> Guanine + 5-Phospho-alpha-D-ribose 1-diphosphate (R01229, EC 2.4.2.22, 2.4.2.8). Catalysed by hypoxanthine phosphoribosyltransferase: EPZ47_24770; xanthine phosphoribosyltransferase: EPZ47_28865.
* dGMP <=> dGDP. ATP + dGMP <=> ADP + dGDP (R02090, EC 2.7.4.8). Catalysed by guanylate kinase: EPZ47_29015.
* CMP => Cytosine. CMP + H2O <=> Cytosine + D-Ribose 5-phosphate (R00510, EC 3.2.2.10). Catalysed by pyrimidine/purine-5'-nucleotide nucleosidase: EPZ47_11695.
* Cytosine => Uracil. Cytosine + H2O <=> Uracil + Ammonia (R00974, EC 3.5.4.1). Catalysed by cytosine/creatinine deaminase: EPZ47_19650.
* Uracil => UMP. UMP + Diphosphate <=> Uracil + 5-Phospho-alpha-D-ribose 1-diphosphate (R00966, EC 2.4.2.9). Catalysed by uracil phosphoribosyltransferase: EPZ47_24775; pyrimidine operon attenuation protein / uracil phosphoribosyltransferase: EPZ47_14890, pyrR (EPZ47_28000).
* UMP => Uridine. UMP + H2O <=> Uridine + Orthophosphate (R00963, EC 3.1.3.5). Catalysed by 5'-nucleotidase: EPZ47_08725; 5'/3'-nucleotidase: surE.
* UMP => Uracil. UMP + H2O <=> Uracil + D-Ribose 5-phosphate (R12955, EC 3.2.2.10). Catalysed by pyrimidine/purine-5'-nucleotide nucleosidase: EPZ47_11695.
* Uridine <=> Uracil. Uridine + Orthophosphate <=> Uracil + alpha-D-Ribose 1-phosphate (R01876, EC 2.4.2.2). Catalysed by purine/pyrimidine-nucleoside phosphorylase: EPZ47_08985.
* CMP => Cytidine. CMP + H2O <=> Cytidine + Orthophosphate (R00511, EC 3.1.3.5). Catalysed by 5'-nucleotidase: EPZ47_08725; 5'/3'-nucleotidase: surE.
* CMP <=> CDP. ATP + CMP <=> ADP + CDP (R00512, EC 2.7.4.25). Catalysed by CMP/dCMP kinase: EPZ47_08405.
* Cytidine <=> Cytosine. Cytidine + Orthophosphate <=> Cytosine + alpha-D-Ribose 1-phosphate (R02296, EC 2.4.2.2). Catalysed by purine/pyrimidine-nucleoside phosphorylase: EPZ47_08985.
* dUMP => dUDP. ATP + dUMP <=> ADP + dUDP (R02098, EC 2.7.4.9). Catalysed by dTMP kinase: EPZ47_20475.
* dUMP => Deoxyuridine. dUMP + H2O <=> Deoxyuridine + Orthophosphate (R02102, EC 3.1.3.5, 3.1.3.89). Catalysed by 5'-nucleotidase: EPZ47_08725; 5'/3'-nucleotidase: surE; 5'-nucleotidase: EPZ47_21420.
* dCMP => Deoxycytidine. dCMP + H2O <=> Deoxycytidine + Orthophosphate (R01664, EC 3.1.3.5, 3.1.3.89). Catalysed by 5'-nucleotidase: EPZ47_08725; 5'/3'-nucleotidase: surE; 5'-nucleotidase: EPZ47_21420.
* dCMP <=> dCDP. ATP + dCMP <=> ADP + dCDP (R01665, EC 2.7.4.25). Catalysed by CMP/dCMP kinase: EPZ47_08405.
* dCTP => dUTP. dCTP + H2O <=> dUTP + Ammonia (R02325, EC 3.5.4.13). Catalysed by dCTP deaminase: EPZ47_06295.
* dTMP => Thymidine. dTMP + H2O <=> Thymidine + Orthophosphate (R01569, EC 3.1.3.5, 3.1.3.89). Catalysed by 5'-nucleotidase: EPZ47_08725; 5'/3'-nucleotidase: surE; 5'-nucleotidase: EPZ47_21420.
* dTMP => Thymine. dTMP + H2O <=> Thymine + 2-Deoxy-D-ribose 1-phosphate (R12956, EC 3.2.2.10). Catalysed by pyrimidine/purine-5'-nucleotide nucleosidase: EPZ47_11695.
* Thymidine <=> Thymine. Thymidine + Orthophosphate <=> Thymine + 2-Deoxy-D-ribose 1-phosphate (R01570, EC 2.4.2.2). Catalysed by purine/pyrimidine-nucleoside phosphorylase: EPZ47_08985.
* dTTP => dTMP. dTTP + H2O <=> dTMP + Diphosphate (R11323, EC 3.6.1.9, 3.6.1.-). Catalysed by nucleoside triphosphate diphosphatase: EPZ47_22555; nucleoside triphosphate pyrophosphatase: EPZ47_04420.
* Adenosine <=> Adenine. Adenosine + Orthophosphate <=> Adenine + alpha-D-Ribose 1-phosphate (R01561, EC 2.4.2.1). Catalysed by purine-nucleoside/S-methyl-5'-thioadenosine phosphorylase / adenosine deaminase: pgeF; purine/pyrimidine-nucleoside phosphorylase: EPZ47_08985.
* Xanthine => Xanthosine 5'-phosphate. Xanthosine 5'-phosphate + Diphosphate <=> Xanthine + 5-Phospho-alpha-D-ribose 1-diphosphate (R02142, EC 2.4.2.22, 2.4.2.8). Catalysed by hypoxanthine phosphoribosyltransferase: EPZ47_24770; xanthine phosphoribosyltransferase: EPZ47_28865.
* Xanthosine 5'-phosphate => Xanthosine. Xanthosine 5'-phosphate + H2O <=> Xanthosine + Orthophosphate (R02719, EC 3.1.3.5). Catalysed by 5'-nucleotidase: EPZ47_08725; 5'/3'-nucleotidase: surE.
* Xanthosine <=> Xanthine. Xanthosine + Orthophosphate <=> Xanthine + alpha-D-Ribose 1-phosphate (R02297, EC 2.4.2.1). Catalysed by purine/pyrimidine-nucleoside phosphorylase: EPZ47_08985.
* ATP => AMP. ATP + H2O <=> AMP + Diphosphate (R00087, EC 3.6.1.9). Catalysed by nucleoside triphosphate diphosphatase: EPZ47_22555.
* ATP => dATP. ATP + Formate <=> dATP + CO2 + H2O (R11634, EC 1.1.98.6). Catalysed by ribonucleoside-triphosphate reductase (formate): EPZ47_13120.
* GTP => GMP. GTP + H2O <=> GMP + Diphosphate (R00426, EC 3.6.1.9). Catalysed by nucleoside triphosphate diphosphatase: EPZ47_22555.
* GTP => dGTP. GTP + Formate <=> dGTP + CO2 + H2O (R11633, EC 1.1.98.6). Catalysed by ribonucleoside-triphosphate reductase (formate): EPZ47_13120.
* UTP => UMP. UTP + H2O <=> UMP + Diphosphate (R00662, EC 3.6.1.9, 3.6.1.-). Catalysed by nucleoside triphosphate diphosphatase: EPZ47_22555; nucleoside triphosphate pyrophosphatase: EPZ47_04420; UTP pyrophosphatase: EPZ47_27705.
* UTP => dUTP. UTP + Formate <=> dUTP + CO2 + H2O (R11635, EC 1.1.98.6). Catalysed by ribonucleoside-triphosphate reductase (formate): EPZ47_13120.
* CTP => CMP. CTP + H2O <=> CMP + Diphosphate (R00515, EC 3.6.1.9, 3.6.1.-). Catalysed by nucleoside triphosphate diphosphatase: EPZ47_22555; nucleoside triphosphate pyrophosphatase: EPZ47_04420.
* CTP => dCTP. CTP + Formate <=> dCTP + CO2 + H2O (R11636, EC 1.1.98.6). Catalysed by ribonucleoside-triphosphate reductase (formate): EPZ47_13120.
* XTP => Xanthosine 5'-phosphate. XTP + H2O <=> Xanthosine 5'-phosphate + Diphosphate (R02720, EC 3.6.1.66). Catalysed by XTP/dITP diphosphohydrolase: rdgB (EPZ47_28070).
* dIDP <=> dITP. ATP + dIDP <=> ADP + dITP (R03530, EC 2.7.4.6). Catalysed by nucleoside-diphosphate kinase: EPZ47_05240.
* dITP => 2'-Deoxyinosine 5'-phosphate. dITP + H2O <=> 2'-Deoxyinosine 5'-phosphate + Diphosphate (R03531, EC 3.6.1.66). Catalysed by XTP/dITP diphosphohydrolase: rdgB.
* 2'-Deoxyinosine 5'-phosphate => Deoxyinosine. 2'-Deoxyinosine 5'-phosphate + H2O <=> Deoxyinosine + Orthophosphate (R12958, EC 3.1.3.5, 3.1.3.89). Catalysed by 5'-nucleotidase: EPZ47_08725; 5'/3'-nucleotidase: surE; 5'-nucleotidase: EPZ47_21420.
* IDP <=> ITP. ATP + IDP <=> ADP + ITP (R00722, EC 2.7.4.6). Catalysed by nucleoside-diphosphate kinase: EPZ47_05240.
* dAMP <=> dADP. ATP + dAMP <=> ADP + dADP (R01547, EC 2.7.4.3). Catalysed by adenylate kinase: EPZ47_05620.
* dAMP => Deoxyadenosine. dAMP + H2O <=> Deoxyadenosine + Orthophosphate (R02088, EC 3.1.3.5, 3.1.3.89). Catalysed by 5'-nucleotidase: EPZ47_08725; 5'/3'-nucleotidase: surE; 5'-nucleotidase: EPZ47_21420.

[Modules complete in this genome]
* Adenine ribonucleotide biosynthesis, IMP => ADP,ATP (M00049)
* Guanine ribonucleotide biosynthesis, IMP => GDP,GTP (M00050)
* Pyrimidine ribonucleotide biosynthesis, UMP => UDP/UTP,CDP/CTP (M00052)
* Deoxyribonucleotide biosynthesis, ADP/GDP/CDP/UDP => dATP/dGTP/dCTP/dUTP (M00053)
* Pyrimidine deoxyribonucleotide biosynthesis, UDP => dTTP (M00938)
* Guanine ribonucleotide degradation, GMP => Urate (M00959)
* Adenine ribonucleotide degradation, AMP => Urate (M00958)
